# Cardiolipin Biosynthesis CL(i-15:0/18:2(9Z,11Z)/23:0/23:0) (SMP0242414, PW244166)

Organism: Homo sapiens
Category: Metabolite Pathway / Metabolic

## Summary
Cardiolipin (CL) is an important component of the inner mitochondrial membrane where it constitutes about 20% of the total lipid composition. It is essential for the optimal function of numerous enzymes that are involved in mitochondrial energy metabolism (Wikipedia). Cardiolipin biosynthesis occurs mainly in the mitochondria, but there also exists an alternative synthesis route for CDP-diacylglycerol that takes place in the endoplasmic reticulum. This second route may supplement this pathway. All membrane-localized enzymes are coloured dark green in the image. First, dihydroxyacetone phosphate (or glycerone phosphate) from glycolysis is used by the cytosolic enzyme glycerol-3-phosphate dehydrogenase [NAD(+)] to synthesize sn-glycerol 3-phosphate. Second, the mitochondrial outer membrane enzyme glycerol-3-phosphate acyltransferase esterifies an acyl-group to the sn-1 position of sn-glycerol 3-phosphate to form 1-acyl-sn-glycerol 3-phosphate (lysophosphatidic acid or LPA). Third, the enzyme 1-acyl-sn-glycerol-3-phosphate acyltransferase converts LPA into phosphatidic acid (PA or 1,2-diacyl-sn-glycerol 3-phosphate) by esterifying an acyl-group to the sn-2 position of the glycerol backbone. PA is then transferred to the inner mitochondrial membrane to continue cardiolipin synthesis. Fourth, magnesium-dependent phosphatidate cytidylyltransferase catalyzes the conversion of PA into CDP-diacylglycerol. Fifth, CDP-diacylglycerol--glycerol-3-phosphate 3-phosphatidyltransferase synthesizes phosphatidylglycerophosphate (PGP). Sixth, phosphatidylglycerophosphatase and protein-tyrosine phosphatase dephosphorylates PGP to form phosphatidylglycerol (PG). Last, cardiolipin synthase catalyzes the synthesis of cardiolipin by transferring a phosphatidyl group from a second CDP-diacylglycerol to PG. It requires a divalent metal cation cofactor.

## Reactions among these elements
1. Dihydroxyacetone phosphate + NADH => Glycerol 3-phosphate + NAD; catalysed by Glycerol-3-phosphate dehydrogenase [NAD(+)], cytoplasmic (GPD1)
2. Isopentadecanoyl-CoA + Glycerol 3-phosphate => Coenzyme A + LysoPA(i-15:0/0:0); catalysed by Glycerol-3-phosphate acyltransferase

## Proteins
Glycerol-3-phosphate dehydrogenase [NAD(+)], cytoplasmic (GPD1, P21695); 1-Acyl-sn-glycerol-3-phosphate acyltransferase epsilon (AGPAT5, Q9NUQ2); Phosphatidate cytidylyltransferase 2 (CDS2, O95674); CDP-diacylglycerol--glycerol-3-phosphate 3-phosphatidyltransferase, mitochondrial (PGS1, Q32NB8); Phosphatidylglycerophosphatase and protein-tyrosine phosphatase 1 (PTPMT1, Q8WUK0); Cardiolipin synthase (CRLS1, Q9UJA2); Glycerol-3-phosphate acyltransferase

## Genes in the diagram
GPAM

## Metabolites
(9Z,11Z)-Octadecadienoyl-CoA; CDP-DG(i-15:0/18:2(9Z,11Z)); Coenzyme A; Cytidine monophosphate; Cytidine triphosphate; Dihydroxyacetone phosphate; Glycerol 3-phosphate; Hydrogen Ion; Isopentadecanoyl-CoA; LysoPA(i-15:0/0:0); NAD; NADH; PG(16:0/16:0); Phosphate; Pyrophosphate; Water

## References
PMID 16678169, PMID 21173190, PMID 22409430, PMID 18238778, PMID 16460752, PMID 24549054, PMID 7772607, PMID 14702039, PMID 17974005